Generic genome-scale metabolic model of Homo sapiens (QuantitativeBiology/ai-hackathon-humangem): Glycosphingolipid biosynthesis-ganglio series
Organism: Homo sapiens
37 reactions and 25 genes.

1. beta-1,4-N-acetyl-galactosaminyltransferase (LacCer pool), EC 2.4.1.92
   LacCer pool + UDP-N-acetyl-D-galactosamine -> GA2 + H+ + UDP  (cytosol)
   Genes: B4GALNT1
   KEGG R05938

2. beta-1,3-galactosyltransferase (GA2), EC 2.4.1.62
   GA2 + UDP-galactose -> GA1 + H+ + UDP  (cytosol)
   Genes: B3GALT4
   KEGG R05956; MetaNetX MNXR190008

3. beta-galactoside alpha-2,3-sialyltransferase (CMP-N-acetylneuraminate), EC 2.4.3.4
   CMP-N-acetylneuraminate + GA1 -> CMP + GM1b + H+  (cytosol)
   Genes: ST3GAL1 or ST3GAL4 or ST3GAL2
   KEGG R05957; MetaNetX MNXR109963

4. ST8 alpha-N-acetyl-neuraminide alpha-2,8-sialyltransferase (CMP-N-acetylneuraminate), EC 2.4.99.-
   CMP-N-acetylneuraminate + GM1b -> CMP + GD1c + H+  (cytosol)
   Genes: ST8SIA5
   KEGG R05958

5. ST6 N-acetylgalactosaminide alpha-2,6-sialyltransferase (CMP-N-acetylneuraminate), EC 2.4.99.-, 2.4.3.7
   CMP-N-acetylneuraminate + GM1b -> CMP + GD1a + H+  (cytosol)
   Genes: ST6GALNAC5 or ST6GALNAC4 or ST6GALNAC6 or ST6GALNAC3
   KEGG R05959; MetaNetX MNXR109964

6. exo-alpha-sialidase (GD1a), EC 3.2.1.18
   GD1a + H2O -> GM1 + N-acetylneuraminate  (cytosol)
   Genes: NEU2 or NEU3 or NEU4 or NEU1
   KEGG R06253; MetaNetX MNXR148883

7. beta-galactosidase (GM1), EC 3.2.1.23
   GM1 + H2O -> galactose + GM2  (cytosol)
   Genes: LCT and GLB1L and GLB1 and TMPPE
   KEGG R06010; MetaNetX MNXR148855

8. beta-N-acetylhexosaminidase (GM2), EC 3.2.1.52
   GM2 + H2O -> GM3 + N-acetylgalactosamine  (cytosol)
   Genes: HEXB or HEXD or HEXA
   KEGG R06004; MetaNetX MNXR148823

9. exo-alpha-sialidase (GM3), EC 3.2.1.18
   GM3 + H2O -> LacCer pool + N-acetylneuraminate  (cytosol)
   Genes: NEU2 or NEU3 or NEU4 or NEU1
   KEGG R05999

10. ST3 beta-galactoside alpha-2,3-sialyltransferase (CMP-N-acetylneuraminate), EC 2.4.3.9
   CMP-N-acetylneuraminate + LacCer pool -> CMP + GM3 + H+  (cytosol)
   Genes: ST3GAL5
   KEGG R05937

11. beta-1,4-N-acetyl-galactosaminyltransferase (GM3), EC 2.4.1.92
   GM3 + UDP-N-acetyl-D-galactosamine -> GM2 + H+ + UDP  (cytosol)
   Genes: B4GALNT1
   KEGG R05939; MetaNetX MNXR148820

12. beta-1,3-galactosyltransferase (GM2), EC 2.4.1.62
   GM2 + UDP-galactose -> GM1 + H+ + UDP  (cytosol)
   Genes: B3GALT4
   KEGG R05941; MetaNetX MNXR148849

13. beta-galactoside alpha-2,3-sialyltransferase (CMP-N-acetylneuraminate), EC 2.4.3.4
   CMP-N-acetylneuraminate + GM1 -> CMP + GD1a + H+  (cytosol)
   Genes: ST3GAL1 or ST3GAL4 or ST3GAL2
   KEGG R05942; MetaNetX MNXR148876

14. ST8 alpha-N-acetyl-neuraminide alpha-2,8-sialyltransferase (CMP-N-acetylneuraminate), EC 2.4.99.-
   CMP-N-acetylneuraminate + GD1a -> CMP + GT1a + H+  (cytosol)
   Genes: ST8SIA5
   KEGG R05943; MetaNetX MNXR192621

15. ST8 alpha-N-acetyl-neuraminide alpha-2,8-sialyltransferase (CMP-N-acetylneuraminate), EC 2.4.3.8
   CMP-N-acetylneuraminate + GT1a -> CMP + GQ1b + H+  (cytosol)
   Genes: ST8SIA1
   KEGG R05995

16. exo-alpha-sialidase (GQ1b), EC 3.2.1.18
   GQ1b + H2O -> GT1b + N-acetylneuraminate  (cytosol)
   Genes: NEU2 or NEU3 or NEU4 or NEU1
   KEGG R05996

17. exo-alpha-sialidase (GT1b), EC 3.2.1.18
   GT1b + H2O -> GD1b + N-acetylneuraminate  (cytosol)
   Genes: NEU2 or NEU3 or NEU4 or NEU1
   KEGG R05998; MetaNetX MNXR149137

18. beta-galactoside alpha-2,3-sialyltransferase (CMP-N-acetylneuraminate), EC 2.4.3.4
   CMP-N-acetylneuraminate + GD1b -> CMP + GT1b + H+  (cytosol)
   Genes: ST3GAL1 or ST3GAL4 or ST3GAL2
   KEGG R05949; MetaNetX MNXR146473

19. ST8 alpha-N-acetyl-neuraminide alpha-2,8-sialyltransferase (CMP-N-acetylneuraminate), EC 2.4.99.-
   CMP-N-acetylneuraminate + GT1b -> CMP + GQ1b + H+  (cytosol)
   Genes: ST8SIA5
   KEGG R05950

20. ST6 N-acetylgalactosaminide alpha-2,6-sialyltransferase (CMP-N-acetylneuraminate), EC 2.4.99.-
   CMP-N-acetylneuraminate + GT1b -> CMP + GQ1balpha + H+  (cytosol)
   Genes: ST6GALNAC6
   KEGG R05951

21. ST6 N-acetylgalactosaminide alpha-2,6-sialyltransferase (CMP-N-acetylneuraminate), EC 2.4.99.-
   CMP-N-acetylneuraminate + GD1a -> CMP + GT1aalpha + H+  (cytosol)
   Genes: ST6GALNAC6
   KEGG R05945; MetaNetX MNXR109960

22. ST8 alpha-N-acetyl-neuraminide alpha-2,8-sialyltransferase (CMP-N-acetylneuraminate), EC 2.4.3.8
   CMP-N-acetylneuraminate + GD1a -> CMP + GT1b + H+  (cytosol)
   Genes: ST8SIA1
   KEGG R06000; MetaNetX MNXR189999

23. ST8 alpha-N-acetyl-neuraminide alpha-2,8-sialyltransferase (CMP-N-acetylneuraminate), EC 2.4.3.8
   CMP-N-acetylneuraminate + GM1 -> CMP + GD1b + H+  (cytosol)
   Genes: ST8SIA1
   KEGG R06005; MetaNetX MNXR148879

24. exo-alpha-sialidase (GM2), EC 3.2.1.18
   GM2 + H2O -> GA2 + N-acetylneuraminate  (cytosol)
   Genes: NEU2 or NEU3 or NEU4 or NEU1
   KEGG R06012; MetaNetX MNXR148859

25. beta-N-acetylhexosaminidase (GA2), EC 3.2.1.52
   GA2 + H2O -> LacCer pool + N-acetylgalactosamine  (cytosol)
   Genes: HEXB or HEXD or HEXA
   KEGG R06001

26. galactose-3-O-sulfotransferase (LacCer pool), EC 2.8.2.11
   LacCer pool + PAPS <-> lactosylceramide sulfate + PAP  (cytosol)
   Genes: GAL3ST1
   Evidence: PMID 1330860, 1330860, 1330860, 1330860
   MetaNetX MNXR103722

27. lactosylceramide alpha-2,3-sialyltransferase (CMP-N-acetylneuraminate), EC 2.4.3.9
   CMP-N-acetylneuraminate + GA2 -> CMP + GM2 + H+  (cytosol)
   Genes: ST6GALNAC2 or ST3GAL5
   KEGG R06007

28. ST8 alpha-N-acetyl-neuraminide alpha-2,8-sialyltransferase (CMP-N-acetylneuraminate), EC 2.4.3.8
   CMP-N-acetylneuraminate + GM2 -> CMP + GD2 + H+  (cytosol)
   Genes: ST8SIA1
   KEGG R06009; MetaNetX MNXR148852

29. beta-1,3-galactosyltransferase (GD2), EC 2.4.1.62
   GD2 + UDP-galactose -> GD1b + H+ + UDP  (cytosol)
   Genes: B3GALT4
   KEGG R05948; MetaNetX MNXR153061

30. ST8 alpha-N-acetyl-neuraminide alpha-2,8-sialyltransferase (CMP-N-acetylneuraminate), EC 2.4.3.8
   CMP-N-acetylneuraminate + GM3 -> CMP + GD3 + H+  (cytosol)
   Genes: ST8SIA1
   KEGG R05940; MetaNetX MNXR197928

31. beta-1,4-N-acetyl-galactosaminyltransferase (GD3), EC 2.4.1.92
   GD3 + UDP-N-acetyl-D-galactosamine -> GD2 + H+ + UDP  (cytosol)
   Genes: B4GALNT1
   KEGG R05946; MetaNetX MNXR153736

32. alpha-N-acetylneuraminate alpha-2,8-sialyltransferase (CMP-N-acetylneuraminate), EC 2.4.3.8, 2.4.99.-
   CMP-N-acetylneuraminate + GD3 -> CMP + GT3 + H+  (cytosol)
   Genes: ST8SIA5 or ST8SIA1
   KEGG R05947; MetaNetX MNXR109961

33. beta-1,4-N-acetyl-galactosaminyltransferase (GT3), EC 2.4.1.92
   GT3 + UDP-N-acetyl-D-galactosamine -> GT2 + H+ + UDP  (cytosol)
   Genes: B4GALNT1
   KEGG R05952; MetaNetX MNXR109962

34. beta-1,3-galactosyltransferase (GT2), EC 2.4.1.62
   GT2 + UDP-galactose -> GT1c + H+ + UDP  (cytosol)
   Genes: B3GALT4
   KEGG R05953; MetaNetX MNXR153065

35. ST6 N-acetylgalactosaminide alpha-2,6-sialyltransferase (CMP-N-acetylneuraminate), EC 2.4.3.3
   CMP-N-acetylneuraminate + GT1c -> CMP + GQ1c + H+  (cytosol)
   Genes: ST6GALNAC2
   KEGG R05954; MetaNetX MNXR189874

36. beta-galactosidase (GA1), EC 3.2.1.23
   GA1 + H2O -> GA2 + galactose  (cytosol)
   Genes: LCT and GLB1L and GLB1 and TMPPE
   KEGG R05994

37. ST3 beta-galactoside alpha-2,3-sialyltransferase (CMP-N-acetylneuraminate), EC 2.4.3.9
   CMP-N-acetylneuraminate + GA1 -> CMP + GM1 + H+  (cytosol)
   Genes: ST3GAL5
   KEGG R06003

Genes: B4GALNT1, B3GALT4, ST3GAL1, ST3GAL4, ST3GAL2, LCT, GLB1L, GLB1, TMPPE, ST3GAL5, HEXB, HEXD, HEXA, ST8SIA5, ST6GALNAC5, ST6GALNAC4, ST6GALNAC6, ST6GALNAC3, NEU2, NEU3, NEU4, NEU1, ST8SIA1, ST6GALNAC2, GAL3ST1